A KEGG organism pathway
Organism: Rhizobium leguminosarum bv. trifolii WSM2304 (Prokaryotes > Bacteria > Alphaproteobacteria > Rhizobium)
Genes are placed on KEGG's reference pathway by orthology. The organism may not use every step.
Only part of this genome's gene assignments is listed here.

## Interactions and regulation (reference wiring, genes placed by orthology)
  Rleg2_0298 [cheA]/Rleg2_3264 [cheA] activates Rleg2_0301 [cheB] group (Rleg2_0301 [cheB], Rleg2_3257 [cheB], Rleg2_5236 [cheB], Rleg2_5237 [cheBR]) by phosphorylation.
  Rleg2_0301 [cheB] group activates and inhibits Rleg2_0369 [mcp]/Rleg2_0537 [mcp]/Rleg2_3632 [mcp] by demethylation.
  Rleg2_0369 [mcp]/Rleg2_0537 [mcp]/Rleg2_3632 [mcp] activates the complex of Rleg2_0299 [cheW] + Rleg2_0298 [cheA]/Rleg2_3264 [cheA].
  Rleg2_0303 [cheD] activates Rleg2_0369 [mcp]/Rleg2_0537 [mcp]/Rleg2_3632 [mcp].
  Rleg2_0300 [cheR]/Rleg2_3258 [cheR]/Rleg2_5237 [cheBR] activates and inhibits Rleg2_0369 [mcp]/Rleg2_0537 [mcp]/Rleg2_3632 [mcp] by methylation.
  D-Ribose activates Rleg2_0494 [rbsB] group (Rleg2_0494 [rbsB], Rleg2_2035 [rbsB], Rleg2_2945 [rbsB], Rleg2_4334 [rbsB], Rleg2_4516 [rbsB], Rleg2_4780 [rbsB], Rleg2_4783 [rbsB], Rleg2_6459 [rbsB]).

## Genes
  Rleg2_0300: MCP methyltransferase, CheR-type [K00575; EC 2.1.1.80]
  Rleg2_3258: MCP methyltransferase, CheR-type [K00575; EC 2.1.1.80]
  Rleg2_0313: chemotaxis motility protein [K02556]
  Rleg2_0369: methyl-accepting chemotaxis sensory transducer [K03406]
  Rleg2_0537: methyl-accepting chemotaxis sensory transducer [K03406]
  Rleg2_3632: methyl-accepting chemotaxis sensory transducer with Pas/Pac sensor [K03406]
  Rleg2_0298: CheA signal transduction histidine kinase [K03407; EC 2.7.13.3]
  Rleg2_3264: CheA signal transduction histidine kinase [K03407; EC 2.7.13.3]
  Rleg2_0299: CheW protein [K03408]
  Rleg2_0303: CheD [K03411; EC 3.5.1.44]
  Rleg2_0301: response regulator receiver modulated CheB methylesterase [K03412; EC 3.1.1.61, 3.5.1.44]
  Rleg2_3257: response regulator receiver modulated CheB methylesterase [K03412; EC 3.1.1.61, 3.5.1.44]
  Rleg2_5236: CheB methylesterase [K03412; EC 3.1.1.61, 3.5.1.44]
  Rleg2_0494: periplasmic binding protein/LacI transcriptional regulator [K10439]
  Rleg2_2035: Monosaccharide-transporting ATPase [K10439]
  Rleg2_2945: putative sugar ABC transporter, substrate-binding protein [K10439]
  Rleg2_4334: Monosaccharide-transporting ATPase [K10439]
  Rleg2_4516: putative sugar ABC transporter, substrate-binding protein [K10439]
  Rleg2_4780: ABC sugar transporter, periplasmic ligand binding protein [K10439]
  Rleg2_4783: ABC sugar transporter, periplasmic ligand binding protein [K10439]
  Rleg2_6459: periplasmic binding protein/LacI transcriptional regulator [K10439]
  Rleg2_5237: MCP methyltransferase/methylesterase, CheR/CheB with PAS/PAC sensor [K13924; EC 2.1.1.80, 3.1.1.61]

The pathway described above: Bacterial chemotaxis - Rhizobium leguminosarum bv. trifolii WSM2304
KEGG pathway rlt02030
Class: Cellular Processes > Cell motility
